One subsystem of KBase model GCF_000525675.1, a genome-scale metabolic model of Bdellovibrio bacteriovorus W: 34 reactions and 22 genes.
The model file names no subsystems; reactions are grouped by the subsystem or pathway that their identifiers have in BiGG, VMH, KEGG or MetaCyc, so a group may be only a fragment of its pathway.

reaction | equation | compartment | EC | gene rule | PMID
Lead (Pb+2) ABC transporter | H2O [cytosol] + ATP [cytosol] + Pb [cytosol] -> ADP [cytosol] + Phosphate [cytosol] + H+ [cytosol] + Pb [extracellular space] | several | - | BDW_RS10250 and BDW_RS10145 | -
oligopeptide-transporting ATPase | H2O [cytosol] + ATP [cytosol] + L-alanylglycine [extracellular space] -> ADP [cytosol] + Phosphate [cytosol] + H+ [cytosol] + L-alanylglycine [cytosol] | several | 3.6.3.23, 3.A.1.5.- | (BDW_RS01360 and BDW_RS07930) or (BDW_RS09605 and BDW_RS07945 and BDW_RS01290) or (BDW_RS07925 and BDW_RS01365) or BDW_RS01280 or BDW_RS07420 | -
Dipeptide transport via ABC system (ala-thr) | H2O [cytosol] + ATP [cytosol] + ala-L-Thr-L [extracellular space] -> ADP [cytosol] + Phosphate [cytosol] + H+ [cytosol] + ala-L-Thr-L [cytosol] | several | 3.A.1.5.- | (BDW_RS01360 and BDW_RS07930) or (BDW_RS09605 and BDW_RS07945 and BDW_RS01290) or (BDW_RS07925 and BDW_RS01365) or BDW_RS01280 or BDW_RS07420 | -
Dipeptide transport via ABC system (ala-glu) | H2O [cytosol] + ATP [cytosol] + ala-L-glu-L [extracellular space] -> ADP [cytosol] + Phosphate [cytosol] + H+ [cytosol] + ala-L-glu-L [cytosol] | several | 3.A.1.5.- | (BDW_RS01360 and BDW_RS07930) or (BDW_RS09605 and BDW_RS07945 and BDW_RS01290) or (BDW_RS07925 and BDW_RS01365) or BDW_RS01280 or BDW_RS07420 | -
oligopeptide-transporting ATPase | H2O [cytosol] + ATP [cytosol] + Cys-Gly [extracellular space] -> ADP [cytosol] + Phosphate [cytosol] + H+ [cytosol] + Cys-Gly [cytosol] | several | 3.6.3.23, 3.A.1.5.- | (BDW_RS01360 and BDW_RS07930) or (BDW_RS09605 and BDW_RS07945 and BDW_RS01290) or (BDW_RS07925 and BDW_RS01365) or BDW_RS01280 or BDW_RS07420 | -
oligopeptide-transporting ATPase | H2O [cytosol] + ATP [cytosol] + Gly-Met [extracellular space] -> ADP [cytosol] + Phosphate [cytosol] + H+ [cytosol] + Gly-Met [cytosol] | several | 3.6.3.23, 3.A.1.5.- | (BDW_RS01360 and BDW_RS07930) or (BDW_RS09605 and BDW_RS07945 and BDW_RS01290) or (BDW_RS07925 and BDW_RS01365) or BDW_RS01280 or BDW_RS07420 | -
cytochrome oxidase bo3 (ubiquinol-8: 2.5 protons) | 0.5 O2 [cytosol] + 2.5 H+ [cytosol] + Ubiquinol-8 [cytosol] -> H2O [cytosol] + 2.5 H+ [extracellular space] + Ubiquinone-8 [cytosol] | several | - | (BDW_RS05615 and BDW_RS05620) or BDW_RS00095 | -
oligopeptide-transporting ATPase | H2O [cytosol] + ATP [cytosol] + ala-L-asp-L [extracellular space] -> ADP [cytosol] + Phosphate [cytosol] + H+ [cytosol] + ala-L-asp-L [cytosol] | several | 3.6.3.23, 3.A.1.5.- | (BDW_RS01360 and BDW_RS07930) or (BDW_RS09605 and BDW_RS07945 and BDW_RS01290) or (BDW_RS07925 and BDW_RS01365) or BDW_RS01280 or BDW_RS07420 | -
Gly-Phe ABC transporters | H2O [cytosol] + ATP [cytosol] + Gly-Phe [extracellular space] -> ADP [cytosol] + Phosphate [cytosol] + H+ [cytosol] + Gly-Phe [cytosol] | several | 3.A.1.5.- | (BDW_RS01360 and BDW_RS07930) or (BDW_RS09605 and BDW_RS07945 and BDW_RS01290) or (BDW_RS07925 and BDW_RS01365) or BDW_RS01280 or BDW_RS07420 | -
Gly-Cys ABC transporters | H2O [cytosol] + ATP [cytosol] + Gly-Cys [extracellular space] -> ADP [cytosol] + Phosphate [cytosol] + H+ [cytosol] + Gly-Cys [cytosol] | several | 3.A.1.5.- | (BDW_RS01360 and BDW_RS07930) or (BDW_RS09605 and BDW_RS07945 and BDW_RS01290) or (BDW_RS07925 and BDW_RS01365) or BDW_RS01280 or BDW_RS07420 | -
oligopeptide-transporting ATPase | H2O [cytosol] + ATP [cytosol] + Gly-Gln [extracellular space] -> ADP [cytosol] + Phosphate [cytosol] + H+ [cytosol] + Gly-Gln [cytosol] | several | 3.6.3.23, 3.A.1.5.- | (BDW_RS01360 and BDW_RS07930) or (BDW_RS09605 and BDW_RS07945 and BDW_RS01290) or (BDW_RS07925 and BDW_RS01365) or BDW_RS01280 or BDW_RS07420 | -
ZN2t4 | Zn2+ [cytosol] + H+ [extracellular space] + K+ [extracellular space] <-> Zn2+ [extracellular space] + H+ [cytosol] + K+ [cytosol] | several | - | BDW_RS08115 and BDW_RS10115 | -
Gly-Try ABC transporters | H2O [cytosol] + ATP [cytosol] + Gly-Tyr [extracellular space] -> ADP [cytosol] + Phosphate [cytosol] + H+ [cytosol] + Gly-Tyr [cytosol] | several | 3.A.1.5.- | (BDW_RS01360 and BDW_RS07930) or (BDW_RS09605 and BDW_RS07945 and BDW_RS01290) or (BDW_RS07925 and BDW_RS01365) or BDW_RS01280 or BDW_RS07420 | -
cobalt transport in/out via permease (no H+) | Co2+ [cytosol] <-> Co2+ [extracellular space] | several | - | BDW_RS03540 | -
chlorideion transport out via diffusion | Cl- [cytosol] <-> Cl- [extracellular space] | several | - | BDW_RS07835 | -
oligopeptide-transporting ATPase | H2O [cytosol] + ATP [cytosol] + Ala-Leu [extracellular space] -> ADP [cytosol] + Phosphate [cytosol] + H+ [cytosol] + Ala-Leu [cytosol] | several | 3.6.3.23, 3.A.1.5.- | (BDW_RS01360 and BDW_RS07930) or (BDW_RS09605 and BDW_RS07945 and BDW_RS01290) or (BDW_RS07925 and BDW_RS01365) or BDW_RS01280 or BDW_RS07420 | -
cadminum transport out via antiport | H+ [extracellular space] + K+ [extracellular space] + Cd2+ [cytosol] <-> H+ [cytosol] + K+ [cytosol] + Cd2+ [extracellular space] | several | - | BDW_RS08115 and BDW_RS10115 | -
oligopeptide-transporting ATPase | H2O [cytosol] + ATP [cytosol] + gly-asp-L [extracellular space] -> ADP [cytosol] + Phosphate [cytosol] + H+ [cytosol] + gly-asp-L [cytosol] | several | 3.6.3.23 | (BDW_RS01360 and BDW_RS07930) or (BDW_RS09605 and BDW_RS07945 and BDW_RS01290) or (BDW_RS07925 and BDW_RS01365) or BDW_RS01280 or BDW_RS07420 | -
Dipeptide transport via ABC system (gly-pro-L) | H2O [cytosol] + ATP [cytosol] + gly-pro-L [extracellular space] -> ADP [cytosol] + Phosphate [cytosol] + H+ [cytosol] + gly-pro-L [cytosol] | several | 3.A.1.5.- | (BDW_RS01360 and BDW_RS07930) or (BDW_RS09605 and BDW_RS07945 and BDW_RS01290) or (BDW_RS07925 and BDW_RS01365) or BDW_RS01280 or BDW_RS07420 | -
cytochrome-c oxidase (H+/e- = 2) | 0.5 O2 [cytosol] + 6 H+ [cytosol] + 2 Cytochrome c2+ [cytosol] <-> H2O [cytosol] + 4 H+ [extracellular space] + 2 Cytochrome c3+ [cytosol] | several | 1.9.3.1 | BDW_RS01015 and BDW_RS01020 and BDW_RS01025 | -
Gly-Leu ABC transporters | H2O [cytosol] + ATP [cytosol] + Gly-Leu [extracellular space] -> ADP [cytosol] + Phosphate [cytosol] + H+ [cytosol] + Gly-Leu [cytosol] | several | 3.A.1.5.- | (BDW_RS01360 and BDW_RS07930) or (BDW_RS09605 and BDW_RS07945 and BDW_RS01290) or (BDW_RS07925 and BDW_RS01365) or BDW_RS01280 or BDW_RS07420 | -
O2 transport via diffusion | O2 [extracellular space] <-> O2 [cytosol] | several | - | - | -
Dipeptide transport via ABC system (gly-glu) | H2O [cytosol] + ATP [cytosol] + gly-glu-L [extracellular space] -> ADP [cytosol] + Phosphate [cytosol] + H+ [cytosol] + gly-glu-L [cytosol] | several | - | (BDW_RS01360 and BDW_RS07930) or (BDW_RS09605 and BDW_RS07945 and BDW_RS01290) or (BDW_RS07925 and BDW_RS01365) or BDW_RS01280 or BDW_RS07420 | -
oligopeptide-transporting ATPase | H2O [cytosol] + ATP [cytosol] + Ala-Gln [extracellular space] -> ADP [cytosol] + Phosphate [cytosol] + H+ [cytosol] + Ala-Gln [cytosol] | several | 3.6.3.23, 3.A.1.5.- | (BDW_RS01360 and BDW_RS07930) or (BDW_RS09605 and BDW_RS07945 and BDW_RS01290) or (BDW_RS07925 and BDW_RS01365) or BDW_RS01280 or BDW_RS07420 | -
Dipeptide transport via ABC system (met-ala) | H2O [cytosol] + ATP [cytosol] + met-L-ala-L [extracellular space] -> ADP [cytosol] + Phosphate [cytosol] + H+ [cytosol] + met-L-ala-L [cytosol] | several | 3.A.1.5.- | (BDW_RS01360 and BDW_RS07930) or (BDW_RS09605 and BDW_RS07945 and BDW_RS01290) or (BDW_RS07925 and BDW_RS01365) or BDW_RS01280 or BDW_RS07420 | -
Dipeptide transport via ABC system (gly-asn) | H2O [cytosol] + ATP [cytosol] + gly-asn-L [extracellular space] -> ADP [cytosol] + Phosphate [cytosol] + H+ [cytosol] + gly-asn-L [cytosol] | several | 3.A.1.5.- | (BDW_RS01360 and BDW_RS07930) or (BDW_RS09605 and BDW_RS07945 and BDW_RS01290) or (BDW_RS07925 and BDW_RS01365) or BDW_RS01280 or BDW_RS07420 | -
oligopeptide-transporting ATPase | H2O [cytosol] + ATP [cytosol] + Ala-His [extracellular space] -> ADP [cytosol] + Phosphate [cytosol] + H+ [cytosol] + Ala-His [cytosol] | several | 3.6.3.23, 3.A.1.5.- | (BDW_RS01360 and BDW_RS07930) or (BDW_RS09605 and BDW_RS07945 and BDW_RS01290) or (BDW_RS07925 and BDW_RS01365) or BDW_RS01280 or BDW_RS07420 | -
CO2 transporter via diffusion | CO2 [extracellular space] <-> CO2 [cytosol] | several | - | - | -
sulfate transport in via proton symport | Sulfate [extracellular space] + H+ [extracellular space] -> Sulfate [cytosol] + H+ [cytosol] | several | 2.A.53.-.- | - | -
Ammonia transport via diffusion | NH3 [extracellular space] -> NH3 [cytosol] | several | - | - | -
Copper transport via ABC system | H2O [cytosol] + ATP [cytosol] + Cu2+ [extracellular space] -> ADP [cytosol] + Phosphate [cytosol] + Cu2+ [cytosol] + H+ [cytosol] | several | - | BDW_RS10250 and BDW_RS09295 and BDW_RS10145 | -
Copper-transporting ATPase | H2O [cytosol] + ATP [cytosol] + Cu2+ [cytosol] -> ADP [cytosol] + Phosphate [cytosol] + Cu2+ [extracellular space] + H+ [cytosol] | several | 3.6.3.-, 3.6.3.4, 3.A.3.-.- | BDW_RS10250 and BDW_RS09295 and BDW_RS10145 | -
Mg2+-importing ATPase | H2O [cytosol] + ATP [cytosol] + Mg [extracellular space] -> ADP [cytosol] + Phosphate [cytosol] + H+ [cytosol] + Mg [cytosol] | several | 3.6.3.2, 7.2.2.m | - | -
magnesium transport in/out via permease (no H+) | Mg [cytosol] <-> Mg [extracellular space] | several | 1.A.35.-.- | BDW_RS03540 | -

Genes: BDW_RS10250, BDW_RS10145, BDW_RS01360, BDW_RS07930, BDW_RS09605, BDW_RS07945, BDW_RS01290, BDW_RS07925, BDW_RS01365, BDW_RS01280, BDW_RS07420, BDW_RS09295, BDW_RS05615, BDW_RS05620, BDW_RS00095, BDW_RS08115, BDW_RS10115, BDW_RS03540, BDW_RS07835, BDW_RS01015, BDW_RS01020, BDW_RS01025

Subsystem: Transport